One subsystem of Lactobacillus plantarum strain Lp790 (Tjmoutinho/Lactobacillus), a genome-scale metabolic model of Lactiplantibacillus plantarum: 7 reactions and 10 genes.
The model file names no subsystems; reactions are grouped by the subsystem or pathway that their identifiers have in BiGG, VMH, KEGG or MetaCyc, so a group may be only a fragment of its pathway.

1. dTTP:alpha-D-glucose-1-phosphate thymidylyltransferase, EC 2.7.7.24
   Glucose-1-phosphate + TTP ⇌ PPi + dTDPglucose  (cytosol)
   Genes: 1590_._483_._peg_._3200

2. dTDPglucose 4,6-hydro-lyase, EC 4.2.1.46
   dTDPglucose → H2O + dTDP-4-oxo-6-deoxy-D-glucose  (cytosol)
   Genes: 1590_._483_._peg_._3198 or 1590_._483_._peg_._3208

3. dTDP-4-dehydro-6-deoxy-D-glucose 3,5-epimerase, EC 5.1.3.13
   dTDP-4-oxo-6-deoxy-D-glucose ⇌ dTDP-4-oxo-L-rhamnose  (cytosol)
   Genes: 1590_._483_._peg_._3199

4. dTDP-6-deoxy-L-mannose:NADP+ 4-oxidoreductase, EC 1.1.1.133
   NADP + dTDP-rhamnose ⇌ NADPH + H+ + dTDP-4-oxo-L-rhamnose  (cytosol)
   Genes: (1590_._483_._peg_._3197 or 1590_._483_._peg_._3207) or (1590_._483_._peg_._3197 or 1590_._483_._peg_._3207)

5. 1D-myo-Inositol 3-phosphate phosphohydrolase, EC 3.1.3.25
   H2O + Inositol 3-phosphate → Phosphate + L-Inositol  (cytosol)
   Genes: 1590_._483_._peg_._2393

6. ATP:streptomycin 6-phosphotransferase, EC 2.7.1.72
   ATP + Streptomycin ⇌ ADP + Streptomycin 6-phosphate  (cytosol)
   Genes: 1590_._483_._peg_._1258 or 1590_._483_._peg_._2594

7. ATP:D-glucose 6-phosphotransferase, EC 2.7.1.1, 2.7.1.2
   ATP + D-Glucose ⇌ ADP + H+ + D-glucose-6-phosphate  (cytosol)
   Genes: 1590_._483_._peg_._2254

Genes: 1590_._483_._peg_._3199, 1590_._483_._peg_._3198, 1590_._483_._peg_._3208, 1590_._483_._peg_._3200, 1590_._483_._peg_._2393, 1590_._483_._peg_._1258, 1590_._483_._peg_._2594, 1590_._483_._peg_._2254, 1590_._483_._peg_._3197, 1590_._483_._peg_._3207

Subsystem: Streptomycin biosynthesis